One subsystem of KBase model GCF_000331735.1, a genome-scale metabolic model of Myxococcus stipitatus DSM 14675: 22 reactions and 39 genes.
The model file names no subsystems; reactions are grouped by the subsystem or pathway that their identifiers have in BiGG, VMH, KEGG or MetaCyc, so a group may be only a fragment of its pathway.

1. (2S,3S)-3-hydroxy-2-methylbutanoyl-CoA:NAD+ oxidoreductase, EC 1.1.1.178, 1.1.1.35
   NAD + 2-methyl-3-hydroxy-butyryl-CoA <-> NADH + H+ + 2-Methylacetoacetyl-CoA  (cytosol)
   Genes: MYSTI_RS24670 and MYSTI_RS29455 and MYSTI_RS27950

2. acetyl-CoA:propanoyl-CoA 2-C-acetyltransferase, EC 2.3.1.16, 2.3.1.9
   Acetyl-CoA + Propionyl-CoA <-> CoA + 2-Methylacetoacetyl-CoA  (cytosol)
   Genes: MYSTI_RS23890 and MYSTI_RS29460 and MYSTI_RS30390 and MYSTI_RS32275 and MYSTI_RS16930 and MYSTI_RS24665 and MYSTI_RS21540 and MYSTI_RS20445 and MYSTI_RS09785 and MYSTI_RS27945

3. 2-methylpropanoyl-CoA:enzyme N6-(dihydrolipoyl)lysine S-(2-methylpropanoyl)transferase, EC 2.3.1.168
   Dihydrolipoamide + Isobutyryl-CoA <-> CoA + S-(2-Methylpropionyl)-dihydrolipoamide  (cytosol)
   Genes: MYSTI_RS36485 and MYSTI_RS18480 and MYSTI_RS40910 and MYSTI_RS27340

4. rxn07431, EC 1.2.4.4
   Lipoamide + 2-Methyl-1-hydroxypropyl-TPP <-> TPP + S-(2-Methylpropionyl)-dihydrolipoamide  (cytosol)
   Genes: MYSTI_RS24875 and MYSTI_RS21430 and MYSTI_RS21435 and MYSTI_RS24870

5. rxn07434, EC 1.2.4.4
   TPP + H+ + 3MOP -> CO2 + 2-Methyl-1-hydroxybutyl-TPP  (cytosol)
   Genes: MYSTI_RS24875 and MYSTI_RS21430 and MYSTI_RS21435 and MYSTI_RS24870

6. rxn07435, EC 1.2.4.4
   Lipoamide + 2-Methyl-1-hydroxybutyl-TPP <-> TPP + S-(2-Methylbutanoyl)-dihydrolipoamide-E  (cytosol)
   Genes: MYSTI_RS24875 and MYSTI_RS21430 and MYSTI_RS21435 and MYSTI_RS24870

7. rxn07433, EC 1.2.4.4
   Lipoamide + 3-Methyl-1-hydroxybutyl-TPP <-> TPP + S-(3-Methylbutanoyl)-dihydrolipoamide-E  (cytosol)
   Genes: MYSTI_RS24875 and MYSTI_RS21430 and MYSTI_RS21435 and MYSTI_RS24870

8. rxn07430, EC 1.2.4.4
   TPP + H+ + 3-Methyl-2-oxobutanoate -> CO2 + 2-Methyl-1-hydroxypropyl-TPP  (cytosol)
   Genes: MYSTI_RS21435 and MYSTI_RS21430 and MYSTI_RS24875 and MYSTI_RS24870

9. rxn07432, EC 1.2.4.4
   TPP + H+ + 4MOP <-> CO2 + 3-Methyl-1-hydroxybutyl-TPP  (cytosol)
   Genes: MYSTI_RS24875 and MYSTI_RS21430 and MYSTI_RS21435 and MYSTI_RS24870

10. 3-methylbutanoyl-CoA:enzyme N6-(dihydrolipoyl)lysine S-(3-methylbutanoyl)transferase, EC 2.3.1.168
   Dihydrolipoamide + Isovaleryl-CoA <-> CoA + S-(3-Methylbutanoyl)-dihydrolipoamide-E  (cytosol)
   Genes: MYSTI_RS36485 and MYSTI_RS40910 and MYSTI_RS18480 and MYSTI_RS27340

11. (S)-2-methylbutanoyl-CoA:enzyme N6-(dihydrolipoyl)lysine S-(2-methylbutanoyl)transferase, EC 2.3.1.168
   Dihydrolipoamide + 2-Methylbutyryl-CoA <-> CoA + S-(2-Methylbutanoyl)-dihydrolipoamide-E  (cytosol)
   Genes: MYSTI_RS36485 and MYSTI_RS40910 and MYSTI_RS18480 and MYSTI_RS27340

12. (S)-3-Hydroxy-3-methylglutaryl-CoA hydro-lyase (trans-3-methylglutaconyl-CoA-forming), EC 4.2.1.18
   HMG-CoA <-> H2O + 3-Methylglutaconyl-CoA  (cytosol)
   Genes: MYSTI_RS15415 and MYSTI_RS20720

13. 3-Methylcrotonoyl-CoA:carbon-dioxide ligase (ADP-forming), EC 6.4.1.4
   ATP + H2CO3 + Dimethylacryloyl-CoA <-> ADP + Phosphate + H+ + 3-Methylglutaconyl-CoA  (cytosol)
   Genes: MYSTI_RS30700 and MYSTI_RS20710

14. L-Isoleucine:2-oxoglutarate aminotransferase, EC 2.6.1.42
   2-Oxoglutarate + L-Isoleucine <-> L-Glutamate + 3MOP  (cytosol)
   Genes: MYSTI_RS17045

15. L-Valine:2-oxoglutarate aminotransferase, EC 2.6.1.42, 2.6.1.6
   2-Oxoglutarate + L-Valine <-> L-Glutamate + 3-Methyl-2-oxobutanoate  (cytosol)
   Genes: MYSTI_RS17045

16. L-Leucine:2-oxoglutarate aminotransferase, EC 2.6.1.42, 2.6.1.6, 2.6.1.67
   2-Oxoglutarate + L-Leucine <-> L-Glutamate + 4MOP  (cytosol)
   Genes: MYSTI_RS17045

17. L-leucine:NAD+ oxidoreductase(deaminating), EC 1.4.1.9
   H2O + NAD + L-Leucine <-> NADH + NH3 + H+ + 4MOP  (cytosol)
   Genes: MYSTI_RS05560

18. L-Valine:NAD+ oxidoreductase(deaminating), EC 1.4.1.-, 1.4.1.23, 1.4.1.9
   H2O + NAD + L-Valine <-> NADH + NH3 + H+ + 3-Methyl-2-oxobutanoate  (cytosol)
   Genes: MYSTI_RS05560

19. (S)-3-Hydroxyisobutyryl-CoA hydro-lyase, EC 4.2.1.17
   H2O + Methacrylyl-CoA <-> (S)-3-Hydroxyisobutyryl-CoA  (cytosol)
   Genes: MYSTI_RS15345 or (MYSTI_RS30690 and MYSTI_RS32015 and MYSTI_RS11460 and MYSTI_RS38465 and MYSTI_RS09330 and MYSTI_RS23930 and MYSTI_RS18205 and MYSTI_RS05715 and MYSTI_RS29455)

20. (2S,3S)-3-Hydroxy-2-methylbutanoyl-CoA hydro-liase, EC 4.2.1.17
   2-methyl-3-hydroxy-butyryl-CoA <-> H2O + Tiglyl-CoA  (cytosol)
   Genes: (MYSTI_RS32015 and MYSTI_RS30690 and MYSTI_RS11460 and MYSTI_RS38465 and MYSTI_RS09330 and MYSTI_RS23930 and MYSTI_RS18205 and MYSTI_RS05715 and MYSTI_RS29455) or (MYSTI_RS24670 and MYSTI_RS27950)

21. Methylmalonyl-CoA epimerase, EC 5.1.99.1
   L-methylmalonyl-CoA <-> D-methylmalonyl-CoA  (cytosol)
   Genes: MYSTI_RS21770

22. (R)-Methylmalonyl-CoA CoA-carbonylmutase, EC 5.4.99.2
   L-methylmalonyl-CoA <-> Succinyl-CoA  (cytosol)
   Genes: MYSTI_RS19055 and MYSTI_RS19065

Genes: MYSTI_RS24875, MYSTI_RS21430, MYSTI_RS21435, MYSTI_RS24870, MYSTI_RS24670, MYSTI_RS29455, MYSTI_RS27950, MYSTI_RS36485, MYSTI_RS18480, MYSTI_RS40910, MYSTI_RS27340, MYSTI_RS15415, MYSTI_RS20720, MYSTI_RS17045, MYSTI_RS05560, MYSTI_RS15345, MYSTI_RS30690, MYSTI_RS32015, MYSTI_RS11460, MYSTI_RS38465, MYSTI_RS09330, MYSTI_RS23930, MYSTI_RS18205, MYSTI_RS05715, MYSTI_RS21770, MYSTI_RS19055, MYSTI_RS19065, MYSTI_RS30700, MYSTI_RS20710, MYSTI_RS23890, MYSTI_RS29460, MYSTI_RS30390, MYSTI_RS32275, MYSTI_RS16930, MYSTI_RS24665, MYSTI_RS21540, MYSTI_RS20445, MYSTI_RS09785, MYSTI_RS27945

Subsystem: Valine, leucine and isoleucine degradation